Faecalibacterium_prausnitzii_SL3_3_fna_assembly_RAST_fbamodel_SEED_model (hzauzqy/Exogenous-Nutrients): molybdenum cofactor biosynthesis
Organism: Faecalibacterium prausnitzii
4 reactions and 5 genes.
The model file names no subsystems; reactions are grouped by the subsystem or pathway that their identifiers have in BiGG, VMH, KEGG or MetaCyc, so a group may be only a fragment of its pathway.

1. rxn45425_c0, EC 4.1.99.22
   S-Adenosyl-L-methionine + GTP + A(H2) <=> H+ + L-Methionine + 5'-Deoxyadenosine + an oxidized electron carrier + (8S)-3',8-cyclo-7,8-dihydroguanosine 5'-triphosphate  (cytosol_0)
   Genes: COBRAProtein644

2. rxn45996_c0, EC 4.6.1.17
   H2O + (8S)-3',8-cyclo-7,8-dihydroguanosine 5'-triphosphate <=> PPi + 8-amino-2,12,12-trihydroxy-4,4a,5a,6,9,10,11,11a,12,12a-decahydro-[1,3,2]dioxaphosphinino[4',5':5,6]pyrano[3,2-g]pteridine 2-oxide  (cytosol_0)
   Genes: COBRAProtein645

3. ATP:molybdopterin adenylyltransferase (rxn16574_c0), EC 2.7.7.75
   ATP + Molybdopterin <=> PPi + 5'-O-{[({[(5aR,8R,9aR)-2-amino-4-oxo-6-sulfanyl-7-sulfido-3,5,5a,8,9a,10-hexahydro-4H-pyrano[3,2-g]pteridin-8-yl]methoxy}phosphinato)oxy]phosphinato}adenosine  (cytosol_0)
   Genes: COBRAProtein653

4. adenylyl molybdopterin molybdate molybdate transferase AMP forming (rxn16583_c0), EC 2.10.1.1
   H+ + Molybdate + 5'-O-{[({[(5aR,8R,9aR)-2-amino-4-oxo-6-sulfanyl-7-sulfido-3,5,5a,8,9a,10-hexahydro-4H-pyrano[3,2-g]pteridin-8-yl]methoxy}phosphinato)oxy]phosphinato}adenosine => H2O + AMP + Mo-molybdopterin  (cytosol_0)
   Genes: COBRAProtein648 or COBRAProtein647

Genes: COBRAProtein644, COBRAProtein645, COBRAProtein648, COBRAProtein647, COBRAProtein653